Transport [erm, gm] in Saccharomyces cerevisiae S288C
Subsystem of Model Exported from COBRA Toolbox (hongzhonglu/yeast_GEM_multi_omics_analysis), a genome-scale metabolic model of Saccharomyces cerevisiae S288C. It holds 24 reactions.

- diglyceride (1-16:0, 2-16:1) (s_2967) <-> diglyceride (1-16:0, 2-16:1) (s_2996) in the cytoplasm. diglyceride (1-16:0, 2-16:1) transport, ER membrane-Golgi membrane, no gene assigned.
- diglyceride (1-16:1, 2-16:1) (s_2969) <-> diglyceride (1-16:1, 2-16:1) (s_3000) in the cytoplasm. diglyceride (1-16:1, 2-16:1) transport, ER membrane-Golgi membrane, no gene assigned.
- diglyceride (1-18:0, 2-16:1) (s_2971) <-> diglyceride (1-18:0, 2-16:1) (s_3004) in the cytoplasm. diglyceride (1-18:0, 2-16:1) transport, ER membrane-Golgi membrane, no gene assigned.
- diglyceride (1-18:1, 2-16:1) (s_2973) <-> diglyceride (1-18:1, 2-16:1) (s_3008) in the cytoplasm. diglyceride (1-18:1, 2-16:1) transport, ER membrane-Golgi membrane, no gene assigned.
- diglyceride (1-16:0, 2-18:1) (s_2968) <-> diglyceride (1-16:0, 2-18:1) (s_2998) in the cytoplasm. diglyceride (1-16:0, 2-18:1) transport, ER membrane-Golgi membrane, no gene assigned.
- diglyceride (1-16:1, 2-18:1) (s_2970) <-> diglyceride (1-16:1, 2-18:1) (s_3002) in the cytoplasm. diglyceride (1-16:1, 2-18:1) transport, ER membrane-Golgi membrane, no gene assigned.
- diglyceride (1-18:0, 2-18:1) (s_2972) <-> diglyceride (1-18:0, 2-18:1) (s_3006) in the cytoplasm. diglyceride (1-18:0, 2-18:1) transport, ER membrane-Golgi membrane, no gene assigned.
- diglyceride (1-18:1, 2-18:1) (s_2974) <-> diglyceride (1-18:1, 2-18:1) (s_3010) in the cytoplasm. diglyceride (1-18:1, 2-18:1) transport, ER membrane-Golgi membrane, no gene assigned.
- phosphatidate (1-16:0, 2-16:1) (s_2954) <-> phosphatidate (1-16:0, 2-16:1) (s_2993) in the cytoplasm. phosphatidate (1-16:0, 2-16:1) transport, ER membrane-Golgi membrane, no gene assigned.
- phosphatidate (1-16:1, 2-16:1) (s_2956) <-> phosphatidate (1-16:1, 2-16:1) (s_2999) in the cytoplasm. phosphatidate (1-16:1, 2-16:1) transport, ER membrane-Golgi membrane, no gene assigned.
- phosphatidate (1-18:0, 2-16:1) (s_2958) <-> phosphatidate (1-18:0, 2-16:1) (s_3003) in the cytoplasm. phosphatidate (1-18:0, 2-16:1) transport, ER membrane-Golgi membrane, no gene assigned.
- phosphatidate (1-18:1, 2-16:1) (s_2960) <-> phosphatidate (1-18:1, 2-16:1) (s_3007) in the cytoplasm. phosphatidate (1-18:1, 2-16:1) transport, ER membrane-Golgi membrane, no gene assigned.
- phosphatidate (1-16:0, 2-18:1) (s_2955) <-> phosphatidate (1-16:0, 2-18:1) (s_2997) in the cytoplasm. phosphatidate (1-16:0, 2-18:1) transport, ER membrane-Golgi membrane, no gene assigned.
- phosphatidate (1-16:1, 2-18:1) (s_2957) <-> phosphatidate (1-16:1, 2-18:1) (s_3001) in the cytoplasm. phosphatidate (1-16:1, 2-18:1) transport, ER membrane-Golgi membrane, no gene assigned.
- phosphatidate (1-18:0, 2-18:1) (s_2959) <-> phosphatidate (1-18:0, 2-18:1) (s_3005) in the cytoplasm. phosphatidate (1-18:0, 2-18:1) transport, ER membrane-Golgi membrane, no gene assigned.
- phosphatidate (1-18:1, 2-18:1) (s_2961) <-> phosphatidate (1-18:1, 2-18:1) (s_3009) in the cytoplasm. phosphatidate (1-18:1, 2-18:1) transport, ER membrane-Golgi membrane, no gene assigned.
- 1-phosphatidyl-1D-myo-inositol (1-16:0, 2-16:1) (s_3118) <-> 1-phosphatidyl-1D-myo-inositol (1-16:0, 2-16:1) (s_3358) in the cytoplasm. 1-phosphatidyl-1D-myo-inositol (1-16:0, 2-16:1) transport, ER membrane-Golgi membrane, no gene assigned.
- 1-phosphatidyl-1D-myo-inositol (1-16:1, 2-16:1) (s_3119) <-> 1-phosphatidyl-1D-myo-inositol (1-16:1, 2-16:1) (s_3362) in the cytoplasm. 1-phosphatidyl-1D-myo-inositol (1-16:1, 2-16:1) transport, ER membrane-Golgi membrane, no gene assigned.
- 1-phosphatidyl-1D-myo-inositol (1-18:0, 2-16:1) (s_3120) <-> 1-phosphatidyl-1D-myo-inositol (1-18:0, 2-16:1) (s_3364) in the cytoplasm. 1-phosphatidyl-1D-myo-inositol (1-18:0, 2-16:1) transport, ER membrane-Golgi membrane, no gene assigned.
- 1-phosphatidyl-1D-myo-inositol (1-18:1, 2-16:1) (s_3121) <-> 1-phosphatidyl-1D-myo-inositol (1-18:1, 2-16:1) (s_3366) in the cytoplasm. 1-phosphatidyl-1D-myo-inositol (1-18:1, 2-16:1) transport, ER membrane-Golgi membrane, no gene assigned.
- 1-phosphatidyl-1D-myo-inositol (1-16:0, 2-18:1) (s_3122) <-> 1-phosphatidyl-1D-myo-inositol (1-16:0, 2-18:1) (s_3368) in the cytoplasm. 1-phosphatidyl-1D-myo-inositol (1-16:0, 2-18:1) transport, ER membrane-Golgi membrane, no gene assigned.
- 1-phosphatidyl-1D-myo-inositol (1-16:1, 2-18:1) (s_3123) <-> 1-phosphatidyl-1D-myo-inositol (1-16:1, 2-18:1) (s_3370) in the cytoplasm. 1-phosphatidyl-1D-myo-inositol (1-16:1, 2-18:1) transport, ER membrane-Golgi membrane, no gene assigned.
- 1-phosphatidyl-1D-myo-inositol (1-18:0, 2-18:1) (s_3124) <-> 1-phosphatidyl-1D-myo-inositol (1-18:0, 2-18:1) (s_3372) in the cytoplasm. 1-phosphatidyl-1D-myo-inositol (1-18:0, 2-18:1) transport, ER membrane-Golgi membrane, no gene assigned.
- 1-phosphatidyl-1D-myo-inositol (1-18:1, 2-18:1) (s_3125) <-> 1-phosphatidyl-1D-myo-inositol (1-18:1, 2-18:1) (s_3374) in the cytoplasm. 1-phosphatidyl-1D-myo-inositol (1-18:1, 2-18:1) transport, ER membrane-Golgi membrane, no gene assigned.